Pathway: Quorum sensing - Enterobacter hormaechei subsp. xiangfangensis 34399
KEGG pathway eclx02024
Organism: Enterobacter hormaechei subsp. xiangfangensis 34399 (Prokaryotes > Bacteria > Enterobacteria > Enterobacter)
Projected from a reference pathway through KEGG orthologs, so not all of it need apply to this organism.
Class: Cellular Processes > Cellular community - prokaryotes

## Interactions and regulation (reference wiring, genes placed by orthology)
  Key: -> activation, -| inhibition, => induced expression, =| repressed expression, --- binding, -+- dissociation, ..> indirect effect, -/- lost interaction, ... state change.
  LI66_19225 [qseC] -> LI66_19220 [qseB]; LI66_06165 [kdpE]; LI66_16350 [glrR] (phosphorylation)
  LI66_16350 [glrR] =| LI66_00470 [fusR] (indirect effect)
  LI66_19220 [qseB] => LI66_13830 [flhD]; LI66_13825 [flhC]
  LI66_19220 [qseB] =| LI66_00470 [fusR]
  LI66_16360 [glrK] -> LI66_16350 [glrR] (phosphorylation)
  LI66_17495 [luxS] is linked to R-THMF (relation type not given)
  R-THMF is linked to LI66_19535 [lsrR] (relation type not given)
  LI66_19535 [lsrR] =| LI66_19530 [lsrA]; LI66_19515 [lsrB]; LI66_19525 [lsrC]; LI66_19520 [lsrD]; LI66_19510 [lsrF]; LI66_19505 [lsrG]; LI66_19540 [lsrK]; LI66_19535 [lsrR]
  LI66_12145 [rpfF] is linked to LI66_12140 [gmr] via cis-2-Dodecenoic acid
  LI66_12140 [gmr] ..> LI66_10460 [bapA]/LI66_17290 [bapA]
  LI66_20825 [crp] => LI66_01545 [zur]

## Genes
  LI66_17495: S-ribosylhomocysteinase [K07173; EC 4.4.1.21]
  hfq (LI66_02105): RNA-binding protein Hfq [K03666]
  LI66_12260: anthranilate synthase component I [K01657; EC 4.1.3.27]
  LI66_06390: phospho-2-dehydro-3-deoxyheptonate aldolase [K01626; EC 2.5.1.54]
  LI66_09235: phospho-2-dehydro-3-deoxyheptonate aldolase [K01626; EC 2.5.1.54]
  LI66_16790: phospho-2-dehydro-3-deoxyheptonate aldolase [K01626; EC 2.5.1.54]
  LI66_19225: sensor protein QseC [K07645; EC 2.7.13.3]
  LI66_19220: transcriptional regulator [K07666]
  LI66_16360: histidine kinase [K07711; EC 2.7.13.3]
  LI66_16350: response regulator GlrR [K07715]
  LI66_13830: transcriptional regulator [K02403]
  LI66_13825: transcriptional regulator [K02402]
  LI66_06165: transcriptional regulator [K07667]
  LI66_00470: fimbrial protein [K20264]
  LI66_13995: LuxR family transcriptional regulator [K07782]
  LI66_19515: autoinducer 2-binding protein lsrB [K10555]
  LI66_19525: ABC transporter permease [K10556]
  LI66_19520: autoinducer 2 import system permease LsrD [K10557]
  LI66_19530: ABC transporter ATP-binding protein [K10558]
  LI66_19540: autoinducer kinase [K11216; EC 2.7.1.189]
  LI66_19535: transcriptional regulator LsrR [K11531]
  LI66_19510: autoinducer 2 aldolase [K08321; EC 2.3.1.245]
  LI66_19505: autoinducer-2 (AI-2) modifying protein LsrG [K11530; EC 5.3.1.32]
  LI66_13920: amino acid ABC transporter substrate-binding protein [K01999]
  LI66_21210: leucine ABC transporter substrate-binding protein [K01999]
  LI66_21230: leucine ABC transporter substrate-binding protein [K01999]
  LI66_13925: branched-chain amino acid transporter permease subunit LivH [K01997]
  LI66_21205: branched-chain amino acid transporter permease subunit LivH [K01997]
  LI66_13930: branched-chain amino acid ABC transporter permease [K01998]
  livM (LI66_21200): leucine/isoleucine/valine transporter permease subunit [K01998]
  LI66_13935: ABC transporter [K01995]
  livG (LI66_21195): leucine/isoleucine/valine transporter ATP-binding subunit [K01995]
  LI66_13940: ABC transporter ATP-binding protein [K01996]
  livF (LI66_21190): leucine/isoleucine/valine transporter ATP-binding subunit [K01996]
  rcsA (LI66_14130): capsule biosynthesis protein CapA [K07781]
  LI66_12145: enoyl-CoA hydratase [K13816]
  LI66_12140: RNase II stability modulator [K14051; EC 3.1.4.52]
  LI66_10460: type 1 secretion target domain-containng protein [K20276]
  LI66_17290: membrane protein [K20276]
  LI66_13025: long-chain fatty acid--CoA ligase [K01897; EC 6.2.1.3]
  LI66_20825: Crp/Fnr family transcriptional regulator [K10914]
  LI66_01545: zinc uptake transcriptional repressor [K09823]
  ribA (LI66_12190): GTP cyclohydrolase [K01497; EC 3.5.4.25]
  ribD (LI66_04755): 5-amino-6-(5-phosphoribosylamino)uracil reductase [K11752; EC 3.5.4.26, 1.1.1.193]
  LI66_10370: membrane protein [K09936]
  LI66_10375: hypothetical protein [K09936]
  LI66_11365: membrane protein [K09936]
  LI66_00265: multidrug transporter [K18139]
  LI66_10415: transporter [K18139]
  LI66_14860: multidrug resistance outer membrane protein MdtQ [K18139]
  LI66_07785: peptide ABC transporter substrate-binding protein [K15580]
  LI66_11960: peptide ABC transporter substrate-binding protein [K15580]
  LI66_12380: peptide ABC transporter substrate-binding protein [K15580]
  oppB (LI66_12375): oligopeptide transporter permease [K15581]
  LI66_12370: peptide ABC transporter permease [K15582]
  oppD (LI66_12365): oligopeptide transporter ATP-binding component [K15583]
  LI66_12360: peptide ABC transporter ATP-binding protein [K10823]
  LI66_05565: ABC transporter substrate-binding protein [K02035]
  LI66_11060: peptide ABC transporter substrate-binding protein [K02035]
  LI66_05560: peptide ABC transporter permease [K02033]
  LI66_11065: peptide ABC transporter permease [K02033]
  LI66_05555: peptide ABC transporter permease [K02034]
  LI66_11070: D-ala-D-ala transporter subunit [K02034]
  LI66_05550: peptide ABC transporter ATP-binding protein [K02031]
  LI66_11075: peptide ABC transporter substrate-binding protein [K02031]
  LI66_05545: peptide ABC transporter ATP-binding protein [K02032]
  LI66_11080: peptide ABC transporter ATP-binding protein [K02032]
  LI66_22855: membrane protein insertase [K03217]
  secE (LI66_01240): preprotein translocase subunit SecE [K03073]
  secG (LI66_19930): preprotein translocase subunit SecG [K03075]
  secY (LI66_20555): preprotein translocase subunit SecY [K03076]
  yajC (LI66_04715): preprotein translocase subunit YajC [K03210]
  secA (LI66_03720): preprotein translocase subunit SecA [K03070; EC 7.4.2.8]
  LI66_21255: cell division protein FtsY [K03110]
  LI66_00780: preprotein translocase subunit SecB [K03071]
  LI66_16845: signal recognition particle [K03106; EC 3.6.5.4]
